Path2Models BMID000000140842: Aminoacyl-tRNA biosynthesis
Organism: Haemophilus influenzae (strain ATCC 51907 / DSM 11121 / KW20 / Rd)
22 reactions and 24 genes.
The model assigns no subsystems; reactions are grouped by the KEGG pathway of their KEGG reaction, so a group may be only a fragment of its pathway. Arrows are two-way because the pipeline did not curate directions.

- H(+) + phosphate + L-selenocysteinyl-tRNA(Sec) ⇌ selenophosphate + L-seryl-tRNA(Sec) in the intracellular. selenophosphate:L-seryl-tRNASec selenium transferase (EC 2.9.1.1), encoded by HI0708.
- H(+) + ATP + L-serine + tRNA(Sec) ⇌ diphosphate(3-) + AMP + L-seryl-tRNA(Sec) in the intracellular. L-serine:tRNASec ligase (AMP-forming) (EC 6.1.1.11), encoded by HI0110.
- ATP + L-glutamate + tRNA(Glu) ⇌ diphosphate(3-) + AMP + L-glutamyl-tRNA(Glu) in the intracellular. L-glutamate:tRNA(Glu) ligase (AMP-forming) (EC 6.1.1.17, 6.1.1.24), encoded by HI0274.
- H(+) + diphosphate(3-) + AMP + Asn-tRNA(Asn) ⇌ L-asparagine zwitterion + ATP + tRNA(Asn) in the intracellular. L-Asparagine:tRNA(Asn) ligase (AMP-forming) (EC 6.1.1.22), encoded by HI1302.
- H(+) + diphosphate(3-) + AMP + L-histidyl-tRNA(His) ⇌ L-histidine zwitterion + ATP + tRNA(His) in the intracellular. L-Histidine:tRNA(His) ligase (AMP-forming) (EC 6.1.1.21), encoded by HI0369.
- H(+) + diphosphate(3-) + AMP + L-phenylalanyl-tRNA(Phe) ⇌ ATP + tRNA(Phe) + L-phenylalanine in the intracellular. L-Phenylalanine:tRNA(Ala) ligase (AMP-forming) (EC 6.1.1.20), encoded by HI1311 or HI1312.
- 2 H(+) + diphosphate(3-) + AMP + Arg-tRNA(Arg) ⇌ ATP + L-argininium(1+) + tRNA(Arg) in the intracellular. L-Arginine:tRNA(Arg) ligase (AMP-forming) (EC 6.1.1.19), encoded by HI1583.
- H(+) + diphosphate(3-) + AMP + Gln-tRNA(Gln) ⇌ ATP + L-glutamine zwitterion + tRNA(Gln) in the intracellular. L-Glutamine:tRNA(Gln) ligase (AMP-forming) (EC 6.1.1.18), encoded by HI1354.
- H(+) + ATP + L-cysteine zwitterion + tRNA(Cys) ⇌ diphosphate(3-) + AMP + L-cysteinyl-tRNA(Cys) in the intracellular. L-Cysteine:tRNA(Cys) ligase (AMP-forming) (EC 6.1.1.16), encoded by HI0078.
- H(+) + diphosphate(3-) + AMP + glycyl-tRNA(Gly) ⇌ glycine + ATP + tRNA(Gly) in the intracellular. glycine:tRNA(Gly) ligase (AMP-forming) (EC 6.1.1.14), encoded by HI0924 or HI0927.
- ATP + L-aspartate(1-) + tRNA(Asp) ⇌ diphosphate(3-) + AMP + L-aspartyl-tRNA(Asn) in the intracellular. L-Aspartate:tRNA(Asp) ligase (AMP-forming) (EC 6.1.1.12, 6.1.1.23), encoded by HI0317.
- H(+) + diphosphate(3-) + AMP + L-seryl-tRNA(Ser) ⇌ ATP + L-serine + tRNA(Ser) in the intracellular. L-Serine:tRNA(Ser) ligase (AMP-forming) (EC 6.1.1.11), encoded by HI0110.
- H(+) + diphosphate(3-) + AMP + Met-tRNA(Met) ⇌ ATP + L-methionine zwitterion + tRNA(Met) in the intracellular. L-Methionine:tRNAMet ligase (AMP-forming) (EC 6.1.1.10), encoded by HI1276.
- H(+) + diphosphate(3-) + AMP + L-valyl-tRNA(Val) ⇌ L-valine zwitterion + ATP + tRNA(Val) in the intracellular. L-Valine:tRNAVal ligase (AMP-forming) (EC 6.1.1.9), encoded by HI1391.
- H(+) + diphosphate(3-) + AMP + Ala-tRNA(Ala) ⇌ ATP + L-alanine zwitterion + tRNA(Ala) in the intracellular. L-Alanine:tRNA(Ala) ligase (AMP-forming) (EC 6.1.1.7), encoded by HI0814.
- H(+) + ATP + L-lysinium(1+) + MNXM95609 ⇌ diphosphate(3-) + AMP + L-lysyl-tRNA(Lys) in the intracellular. L-Lysine:tRNALys ligase (AMP-forming) (EC 6.1.1.6), encoded by HI0836 or HI1211.
- H(+) + diphosphate(3-) + AMP + Leu-tRNA(Leu) ⇌ L-leucine zwitterion + ATP + tRNA(Leu) in the intracellular. L-Leucine:tRNA(Leu) ligase (AMP-forming) (EC 6.1.1.4), encoded by HI0921.
- H(+) + diphosphate(3-) + AMP + L-threonyl-tRNA(Thr) ⇌ L-threonine zwitterion + ATP + tRNA(Thr) in the intracellular. L-Threonine:tRNA(Thr) ligase (AMP-forming) (EC 6.1.1.3), encoded by HI1367.
- H(+) + diphosphate(3-) + AMP + L-tryptophyl-tRNA(Trp) ⇌ ATP + tRNA(Trp) + L-tryptophan zwitterion in the intracellular. L-Tryptophan -tRNA(Trp) ligase (AMP-forming) (EC 6.1.1.2), encoded by HI0637.
- H(+) + diphosphate(3-) + AMP + L-tyrosyl-tRNA(Tyr) ⇌ ATP + L-tyrosine zwitterion + tRNA(Tyr) in the intracellular. L-Tyrosine:tRNA(Tyr) ligase (AMP-forming) (EC 6.1.1.1), encoded by HI1610.
- H(+) + diphosphate(3-) + AMP + L-prolyl-tRNA(Pro) ⇌ L-proline + ATP + tRNA(Pro) in the intracellular. L-proline:tRNA(Pro) ligase (AMP-forming) (EC 6.1.1.15), encoded by HI0729.
- (6S)-5,6,7,8-tetrahydrofolate + N-formylmethionyl-tRNA(fMet) ⇌ 10-formyltetrahydrofolate(2-) + Met-tRNA(Met) in the intracellular. 10-Formyltetrahydrofolate:L-methionyl-tRNA N-formyltransferase (EC 2.1.2.9), encoded by HI0623.